One subsystem of AGORA2 Ruminiclostridium thermocellum AD2, a genome-scale metabolic model of Ruminiclostridium thermocellum AD2, version 2.01: 10 reactions and 7 genes.

1. acyl-carrier protein synthase, EC 2.7.8.7
   apoprotein + Coenzyme A → acyl carrier protein + proton + adenosine 3,5-bismonophosphate(4-)  (cytosol)

2. 3-methyl-2-oxobutanoate hydroxymethyltransferase, EC 2.1.2.11
   3-methyl-2-oxobutanoate + Water + 5,10-Methylenetetrahydrofolate → 2-Dehydropantoate + 5,6,7,8-Tetrahydrofolate  (cytosol)
   Genes: AD2_RS06690

3. 2 dehydropantoate 2 reductase, EC 1.1.1.169
   2-Dehydropantoate + proton + Nicotinamide adenine dinucleotide phosphate - reduced ⇌ Nicotinamide adenine dinucleotide phosphate + (R)-Pantoate  (cytosol)
   Genes: AD2_RS00530

4. pantothenate synthase, EC 6.3.2.1
   beta-alanine + ATP + (R)-Pantoate → AMP + proton + (R)-Pantothenate + Diphosphate  (cytosol)
   Genes: AD2_RS06695

5. Pantothenate Kinase, EC 2.7.1.33
   ATP + (R)-Pantothenate → D-4-Phosphopantothenate + ADP + proton  (cytosol)
   Genes: AD2_RS00895

6. Phosphopantothenate-Cysteine Ligase, EC 6.3.2.-, 6.3.2.5
   D-4-Phosphopantothenate + ATP + L-cysteine → N-((R)-4-Phosphopantothenoyl)-L-cysteine + AMP + proton + Diphosphate  (cytosol)
   Genes: AD2_RS04835

7. Phosphopantothenoylcysteine Decarboxylase, EC 4.1.1.36
   N-((R)-4-Phosphopantothenoyl)-L-cysteine + proton → Carbon dioxide + Pantetheine 4-phosphate  (cytosol)
   Genes: AD2_RS04835 and AD2_RS04835

8. Phosphopantetheine Adenylyltransferase (Ec 2.7.7.3)
   ATP + proton + Pantetheine 4-phosphate → Dephospho-CoA + Diphosphate  (cytosol)
   Genes: AD2_RS05025

9. Dephospho Coenzyme A Kinase, EC 2.7.1.24
   ATP + Dephospho-CoA → ADP + Coenzyme A + proton  (cytosol)
   Genes: AD2_RS06790

10. (R)-4-Phosphopantothenate:L-Cysteine Ligase Ec:6.3.2.5
   D-4-Phosphopantothenate + CTP + L-cysteine → N-((R)-4-Phosphopantothenoyl)-L-cysteine + CMP + proton + Diphosphate  (cytosol)
   Genes: AD2_RS04835

Subsystem: CoA synthesis